# Peroxisome - Bacillus velezensis UCMB5033
KEGG pathway bama04146
Organism: Bacillus velezensis UCMB5033 (Prokaryotes > Bacteria > Bacilli > Bacillus)
Derived from the reference map by orthology, which does not show that the pathway is active here.
Class: Cellular Processes > Transport and catabolism

Genes
lcfB (RBAU_1009): long-chain fatty-acid-CoA ligase (degradative) [K01897; EC 6.2.1.3]
lcfA (RBAU_2699): long chain acyl-CoA ligase (degradative) [K01897; EC 6.2.1.3]
icd (RBAU_2755): isocitrate dehydrogenase [K00031; EC 1.1.1.42]
yngG (RBAU_1810): putative hydroxymethylglutaryl-CoA lyase [K01640; EC 4.1.3.4]
katA (RBAU_0871): vegetative catalase 1 [K03781; EC 1.11.1.6]
katX (RBAU_3723): major catalase in spores [K03781; EC 1.11.1.6]
katE (RBAU_3746): catalase 2 [K03781; EC 1.11.1.6]
sodC (RBAU_1885): superoxide dismutase (exported lipoprotein) [K04565; EC 1.15.1.1]
sodF (RBAU_1877): superoxide dismutase [K04564; EC 1.15.1.1]
sodA (RBAU_2466): superoxide dismutase [K04564; EC 1.15.1.1]
